Cardiolipin Biosynthesis CL(10:0/11:0/14:0/22:0) (SMP0175974, PW177666)

Organism: Homo sapiens
Category: Metabolic

Summary:
Cardiolipin (CL) is an important component of the inner mitochondrial membrane where it constitutes about 20% of the total lipid composition. It is essential for the optimal function of numerous enzymes that are involved in mitochondrial energy metabolism (Wikipedia). Cardiolipin biosynthesis occurs mainly in the mitochondria, but there also exists an alternative synthesis route for CDP-diacylglycerol that takes place in the endoplasmic reticulum. This second route may supplement this pathway. All membrane-localized enzymes are coloured dark green in the image. First, dihydroxyacetone phosphate (or glycerone phosphate) from glycolysis is used by the cytosolic enzyme glycerol-3-phosphate dehydrogenase [NAD(+)] to synthesize sn-glycerol 3-phosphate. Second, the mitochondrial outer membrane enzyme glycerol-3-phosphate acyltransferase esterifies an acyl-group to the sn-1 position of sn-glycerol 3-phosphate to form 1-acyl-sn-glycerol 3-phosphate (lysophosphatidic acid or LPA). Third, the enzyme 1-acyl-sn-glycerol-3-phosphate acyltransferase converts LPA into phosphatidic acid (PA or 1,2-diacyl-sn-glycerol 3-phosphate) by esterifying an acyl-group to the sn-2 position of the glycerol backbone. PA is then transferred to the inner mitochondrial membrane to continue cardiolipin synthesis. Fourth, magnesium-dependent phosphatidate cytidylyltransferase catalyzes the conversion of PA into CDP-diacylglycerol. Fifth, CDP-diacylglycerol--glycerol-3-phosphate 3-phosphatidyltransferase synthesizes phosphatidylglycerophosphate (PGP). Sixth, phosphatidylglycerophosphatase and protein-tyrosine phosphatase dephosphorylates PGP to form phosphatidylglycerol (PG). Last, cardiolipin synthase catalyzes the synthesis of cardiolipin by transferring a phosphatidyl group from a second CDP-diacylglycerol to PG. It requires a divalent metal cation cofactor.

Proteins:
Glycerol-3-phosphate dehydrogenase [NAD(+)], cytoplasmic (GPD1, P21695); 1-Acyl-sn-glycerol-3-phosphate acyltransferase epsilon (AGPAT5, Q9NUQ2); Phosphatidate cytidylyltransferase 2 (CDS2, O95674); CDP-diacylglycerol--glycerol-3-phosphate 3-phosphatidyltransferase, mitochondrial (PGS1, Q32NB8); Phosphatidylglycerophosphatase and protein-tyrosine phosphatase 1 (PTPMT1, Q8WUK0); Cardiolipin synthase (CRLS1, Q9UJA2); Glycerol-3-phosphate acyltransferase

Genes in the diagram:
GPAM

Metabolites:
CDP-DG(14:0/22:0); Coenzyme A; Cytidine monophosphate; Cytidine triphosphate; Decanoyl-CoA; Dihydroxyacetone phosphate; Glycerol 3-phosphate; Hydrogen Ion; LysoPA(10:0/0:0); NAD; NADH; PG(16:0/16:0); Phosphate; Pyrophosphate; Undecanoyl-CoA; Water

Reactions among these elements:
1. Dihydroxyacetone phosphate + NADH => Glycerol 3-phosphate + NAD; catalysed by Glycerol-3-phosphate dehydrogenase [NAD(+)], cytoplasmic (GPD1)
2. Decanoyl-CoA + Glycerol 3-phosphate => Coenzyme A + LysoPA(10:0/0:0); catalysed by Glycerol-3-phosphate acyltransferase (GPAM), glycerol-3-phosphate acyltransferase

References:
PMID 16678169, PMID 21173190, PMID 22409430, PMID 18238778, PMID 16460752, PMID 24549054, PMID 7772607, PMID 14702039, PMID 17974005